One subsystem of 119602.564 (emmamglass/Bacterial_Pathogens_GENRE_Database), a genome-scale metabolic model of Streptococcus dysgalactiae subsp. equisimilis: 14 reactions and 18 genes.
The model file names no subsystems; reactions are grouped by the subsystem or pathway that their identifiers have in BiGG, VMH, KEGG or MetaCyc, so a group may be only a fragment of its pathway.
The model names genes by KEGG entries, such as sdg:SDE12394_05005. These are probably homologs, not this organism's own genes.

1. Rxnbwi-19.X, EC 2.7.1.23
   ATP + NAD <=> NADP + ADP + H+  (cytosol)
   Genes: sdg:SDE12394_05005

2. Nadase, EC 3.2.2.5, 3.2.2.6
   H2O + NAD => H+ + Nicotinamide + ADPribose  (cytosol)
   Genes: sdg:SDE12394_10265

3. Nicotinamidase, EC 3.5.1.19, 3.5.1.4
   Nicotinamide + H2O <=> Niacin + NH3  (cytosol)
   Genes: tep:TepRe1_1603

4. Nicotinate D-ribonucleoside:orthophosphate ribosyltransferase, EC 2.4.2.1
   Nicotinate D-ribonucleoside + Phosphate <=> H+ + Niacin + Ribose 1-phosphate  (cytosol)
   Genes: sds:SDEG_1189 or sph:MGAS10270_Spy0756

5. Nicotinate Phosphoribosyltransferase, EC 2.4.2.11
   PPi + Nicotinate ribonucleotide <=> PRPP + Niacin  (cytosol)
   Genes: sds:SDEG_1714 or aaxa:NCTC10138_01451

6. N-Ribosylnicotinamide:orthophosphate ribosyltransferase, EC 2.4.2.1
   Phosphate + N-Ribosylnicotinamide <=> H+ + Nicotinamide + Ribose 1-phosphate  (cytosol)
   Genes: sds:SDEG_1189 or sph:MGAS10270_Spy0756

7. Nicotinamide ribonucleotide phosphohydrolase, EC 3.1.3.5
   H2O + Nicotinamide ribonucleotide <=> N-Ribosylnicotinamide + Phosphate  (cytosol)
   Genes: bih:BIP78_1623 or sda:GGS_0797 or paee:R70331_06225 or tme:Tmel_0123

8. N-ribosylnicotinamide ribohydrolase, EC 3.2.2.-, 3.2.2.1
   H2O + N-Ribosylnicotinamide => H+ + Nicotinamide + beta-D-Ribofuranose  (cytosol)
   Genes: sds:SDEG_0227

9. ATP:N-ribosylnicotinamide 5'-phosphotransferase, EC 2.7.1.22
   ATP + N-Ribosylnicotinamide <=> ADP + H+ + Nicotinamide ribonucleotide  (cytosol)
   Genes: smf:Smon_0517

10. Atp:Nicotinamide-Nucleotide Adenylyltransferase, Nucleus, EC 2.7.7.1, 2.7.7.18
   ATP + Nicotinamide ribonucleotide <=> NAD + PPi  (cytosol)
   Genes: mul:MUL_3692 or pxv:FXF36_12410 or smf:Smon_0517 or spg:SpyM3_0226

11. Nicotinamide-D-ribonucleotide amidohydrolase, EC 3.5.1.42
   H2O + Nicotinamide ribonucleotide <=> NH3 + Nicotinate ribonucleotide  (cytosol)
   Genes: sds:SDEG_2085

12. Nicotinate D-ribonucleotide phosphohydrolase, EC 3.1.3.5
   Nicotinate ribonucleotide + H2O => Nicotinate D-ribonucleoside + Phosphate  (cytosol)
   Genes: bih:BIP78_1623 or sda:GGS_0797 or paee:R70331_06225 or tme:Tmel_0123

13. Atp:Nicotinamide-Nucleotide Adenylyltransferase, Nucleus, EC 2.7.7.1, 2.7.7.18
   ATP + Nicotinate ribonucleotide => Deamido-NAD + PPi  (cytosol)
   Genes: mul:MUL_3692 or pxv:FXF36_12410 or smf:Smon_0517 or spg:SpyM3_0226

14. Nad(+) Synthetase, EC 6.3.1.5, 6.3.5.1
   ATP + NH3 + Deamido-NAD => NAD + PPi + AMP + 2 H+  (cytosol)
   Genes: sdc:SDSE_1810

Subsystem: Nicotinate and nicotinamide metabolism